Pathway: Tyrosine metabolism - Azospirillum sp. TSA2s
KEGG pathway azp00350
Organism: Azospirillum sp. TSA2s (Prokaryotes > Bacteria > Alphaproteobacteria > Azospirillum)
The steps and any description are KEGG's general ones. This genome's genes are matched to them by orthology.
Only part of this genome's gene assignments is listed here.
Class: Metabolism > Amino acid metabolism

## Tyrosine degradation, tyrosine => homogentisate (module M00044, partly present)
Step 1: L-Tyrosine <=> 3-(4-Hydroxyphenyl)pyruvate. L-Tyrosine + 2-Oxoglutarate <=> 3-(4-Hydroxyphenyl)pyruvate + L-Glutamate (R00734, EC 2.6.1.1, 2.6.1.57). Catalysed by aspartate aminotransferase: E6C67_26880; aromatic-amino-acid transaminase: E6C67_17330.
Step 2: 3-(4-Hydroxyphenyl)pyruvate => Homogentisate. Reaction R02521.
Step 3: Homogentisate => 4-Maleylacetoacetate. Homogentisate + Oxygen <=> 4-Maleylacetoacetate (R02519, EC 1.13.11.5). Catalysed by homogentisate 1,2-dioxygenase: E6C67_25575.
Step 4: 4-Maleylacetoacetate <=> 4-Fumarylacetoacetate (R03181, EC 5.2.1.2). Catalysed by maleylacetoacetate isomerase: maiA (E6C67_13565), maiA (E6C67_25510).
Step 5: 4-Fumarylacetoacetate => Acetoacetate + Fumarate. Reaction R01364.

## Further reactions
  2,5-Dihydroxybenzoate => Maleylpyruvate. 2,5-Dihydroxybenzoate + Oxygen <=> Maleylpyruvate (R02656, EC 1.13.11.4). Catalysed by gentisate 1,2-dioxygenase: E6C67_12775.
  Maleylpyruvate <=> 3-Fumarylpyruvate (R03868, EC 5.2.1.4). Catalysed by maleylpyruvate isomerase: maiA (E6C67_12760).
  3,4-Dihydroxyphenylethyleneglycol <=> 3,4-Dihydroxymandelaldehyde. 3,4-Dihydroxyphenylethyleneglycol + NAD+ <=> 3,4-Dihydroxymandelaldehyde + NADH + H+ (R04880, EC 1.1.1.1). Catalysed by S-(hydroxymethyl)glutathione dehydrogenase / alcohol dehydrogenase: E6C67_16810; acetaldehyde dehydrogenase / alcohol dehydrogenase: adhE (E6C67_07640).
